Organism: Bos taurus
Category: Metabolic
Propagated by homology from PW044179

Summary
A triglyceride (TG, triacylglycerol, TAG, or triacylglyceride) is an ester derived from glycerol and three fatty acids. Triglycerides are the main constituents of body fat in humans and other animals, as well as vegetable fat. They are also present in the blood to enable the bidirectional transference of adipose fat and blood glucose from the liver, and are a major component of human skin oils. (Wikipedia) De novo biosynthesis of triglycerides is also known as the phosphatidic acid pathway, and it is mainly associated with the liver and adipose tissue. All membrane-localized enzymes are coloured dark green in the image. First, dihydroxyacetone phosphate (or glycerone phosphate) from glycolysis is used by the cytosolic enzyme glycerol-3-phosphate dehydrogenase [NAD(+)] to synthesize sn-glycerol 3-phosphate. Second, the mitochondrial outer membrane enzyme glycerol-3-phosphate acyltransferase esterifies an acyl-group to the sn-1 position of sn-glycerol 3-phosphate to form 1-acyl-sn-glycerol 3-phosphate (lysophosphatidic acid or LPA). The next three steps are localized to the endoplasmic reticulum membrane. The enzyme 1-acyl-sn-glycerol-3-phosphate acyltransferase converts LPA into phosphatidic acid (1,2-diacyl-sn-glycerol 3-phosphate) by esterifying an acyl-group to the sn-2 position of the glycerol backbone. Next, magnesium-dependent phosphatidate phosphatase catalyzes the conversion of phosphatidic acid into diacylglycerol. Last, the enzyme diacylglycerol O-acyltransferase synthesizes triacylglycerol from diacylglycerol and a fatty acyl-CoA.

Proteins
Glycerol-3-phosphate dehydrogenase [NAD(+)], cytoplasmic (GPD1, Q5EA88); Glycerol-3-phosphate dehydrogenase [NAD(+)], cytoplasmic (GPD1, Q2HJE6); Glycerol-3-phosphate acyltransferase; 1-acyl-sn-glycerol-3-phosphate acyltransferase

Genes in the diagram
GPAM, AGPAT1, LPIN1, DGAT1

Metabolites
Coenzyme A; DG(i-24:0/i-22:0/0:0); Dihydroxyacetone phosphate; Glycerol 3-phosphate; Hydrogen Ion; Isodocosanoyl-CoA; Isotetracosanoyl-CoA; LysoPA(i-24:0/0:0); NAD; NADH; Octanoyl-CoA; PA(i-24:0/i-22:0); Phosphate; TG(i-24:0/i-22:0/8:0); Water

Reactions among these elements
1. Dihydroxyacetone phosphate + NADH => Glycerol 3-phosphate + NAD; catalyst: Glycerol-3-phosphate dehydrogenase [NAD(+)], cytoplasmic (GPD1)
2. Isotetracosanoyl-CoA + Glycerol 3-phosphate => Coenzyme A + LysoPA(i-24:0/0:0); catalyst: Glycerol-3-phosphate acyltransferase (GNPAT)
3. LysoPA(i-24:0/0:0) + Isodocosanoyl-CoA => Coenzyme A + PA(i-24:0/i-22:0); catalyst: 1-Acyl-sn-glycerol-3-phosphate acyltransferase
4. PA(i-24:0/i-22:0) + Water => DG(i-24:0/i-22:0/0:0) + Phosphate; catalyst: Phosphatidate phosphatase
5. DG(i-24:0/i-22:0/0:0) + Octanoyl-CoA => TG(i-24:0/i-22:0/8:0) + Coenzyme A; catalyst: Diacylglycerol O-acyltransferase

Pathway: De Novo Triacylglycerol Biosynthesis TG(i-24:0/i-22:0/8:0) (PW168060)